Path2Models BMID000000142003: Benzoate degradation
Organism: Ehrlichia canis (strain Jake)
1 reaction and 1 gene.
The model assigns no subsystems; reactions are grouped by the KEGG pathway of their KEGG reaction, so a group may be only a fragment of its pathway. Arrows are two-way because the pipeline did not curate directions.

- CoA + 3-oxopimeloyl-CoA(5-) ⇌ acetyl-CoA(4-) + glutaryl-CoA(5-) in the intracellular. R05586 (EC 2.3.1.-), encoded by Ecaj_0199.